# Homologous recombination - Lactococcus garvieae ATCC 49156
KEGG pathway lgr03440
Organism: Lactococcus garvieae ATCC 49156 (Prokaryotes > Bacteria > Bacilli > Lactococcus)
Genes are placed on KEGG's reference pathway by orthology. The organism may not use every step.
Class: Genetic Information Processing > Replication and repair

Genes
* LCGT_0347: single-stranded-DNA-specific exonuclease [K07462; EC 3.1.-.-]
* LCGT_0265: single-strand DNA binding protein [K03111]
* LCGT_1879: single-strand binding protein [K03111]
* LCGT_1693: recombination protein RecF [K03629]
* LCGT_0028: DNA repair protein [K03584]
* LCGT_0212: recombination protein [K06187]
* LCGT_0233: recombination protein RecA [K03553]
* LCGT_1848: DNA polymerase I [K02335; EC 2.7.7.7]
* LCGT_1893: DNA helicase RuvA [K03550]
* LCGT_1892: DNA helicase RuvB [K03551; EC 5.6.2.4]
* LCGT_1919: ATP-dependent DNA helicase RecG [K03655; EC 5.6.2.4]
* LCGT_0456: exodeoxyribonuclease V alpha subunit [K03581; EC 3.1.11.5]
* LCGT_0322: DNA polymerase III alpha subunit [K02337; EC 2.7.7.7]
* LCGT_1829: DNA polymerase III alpha subunit [K03763; EC 2.7.7.7]
* LCGT_0002: DNA polymerase III beta subunit [K02338; EC 2.7.7.7]
* LCGT_1882: DNA polymerase III gamma/tau subunits [K02343; EC 2.7.7.7]
* LCGT_0536: DNA polymerase III delta subunit [K02340; EC 2.7.7.7]
* LCGT_0273: DNA polymerase III delta' subunit [K02341; EC 2.7.7.7]
* LCGT_1296: DNA polymerase III epsilon subunit [K02342; EC 2.7.7.7]
* LCGT_1633: primosomal protein N' [K04066; EC 5.6.2.4]
